cholesterol biosynthesis III (via desmosterol) in Mycosarcoma maydis
Subsystem of Ustilago Maydis Genome-Scale Metabolic Model (iAMB-RWTH-Aachen/Ustilago_maydis-GEM), a genome-scale metabolic model of Mycosarcoma maydis. It holds 4 reactions.

reaction | equation | compartment | EC | gene rule | PMID
RXN66-26-5-ALPHA-CHOLESTA-724-DIEN-3-BETA-OL/NADPH/OXYGEN-MOLECULE/PROTON//CPD-8646/NADP/WATER.86. | 5alpha-cholesta-7,24-dien-3beta-ol + NADPH + oxygen + H+ => 7-dehydrodesmosterol + NADP+ + 2 H2O | cytoplasm | 1.14.21.6 | - | -
RXN66-27 | 7-dehydrodesmosterol + NADPH + H+ => desmosterol + NADP+ | cytoplasm | 1.3.1.21 | - | -
RXN66-28: rxn01063 | H+ + desmosterol + NADPH => cholesterol + NADP+ | cytoplasm | 1.3.1.72 | - | -
RXN66-26-5-ALPHA-CHOLESTA-724-DIEN-3-BETA-OL/NADH/OXYGEN-MOLECULE/PROTON//CPD-8646/NAD/WATER.84. | 5alpha-cholesta-7,24-dien-3beta-ol + NADH + oxygen + H+ => 7-dehydrodesmosterol + NAD+ + 2 H2O | cytoplasm | 1.14.21.6 | - | -